A KEGG organism pathway
Organism: Haloarcula salina MBLA0135
Genes are placed on KEGG's reference pathway by orthology. The organism may not use every step.
Only part of this genome's gene assignments is listed here.

## Reactions
- 2-Oxoglutarate => Succinyl-CoA. 2-Oxoglutarate + CoA + NAD+ <=> Succinyl-CoA + CO2 + NADH + H+ (R08549, EC 1.2.1.105). Catalysed by dihydrolipoyl dehydrogenase: lpdA (ACOZ4I_01015).
- 2-Oxoadipate => Glutaryl-CoA. 2-Oxoadipate + CoA + NAD+ <=> Glutaryl-CoA + CO2 + NADH + H+ (R01933, EC 1.2.1.-). Catalysed by dihydrolipoyl dehydrogenase: lpdA.
- Pyruvate => Acetyl-CoA. Pyruvate + CoA + NAD+ <=> Acetyl-CoA + CO2 + NADH + H+ (R00209, EC 1.2.1.104). Catalysed by dihydrolipoyl dehydrogenase: lpdA.
- 3-Methyl-2-oxobutanoic acid => 2-Methylpropanoyl-CoA. 3-Methyl-2-oxobutanoic acid + CoA + NAD+ <=> 2-Methylpropanoyl-CoA + CO2 + NADH + H+ (R01210, EC 1.2.1.25). Catalysed by dihydrolipoyl dehydrogenase: lpdA.
- (S)-3-Methyl-2-oxopentanoic acid => (S)-2-Methylbutanoyl-CoA. (S)-3-Methyl-2-oxopentanoic acid + CoA + NAD+ <=> (S)-2-Methylbutanoyl-CoA + CO2 + NADH + H+ (R03171, EC 1.2.1.25). Catalysed by dihydrolipoyl dehydrogenase: lpdA.
- 4-Methyl-2-oxopentanoate => 3-Methylbutanoyl-CoA. 4-Methyl-2-oxopentanoate + CoA + NAD+ <=> 3-Methylbutanoyl-CoA + CO2 + NADH + H+ (R01651, EC 1.2.1.25). Catalysed by dihydrolipoyl dehydrogenase: lpdA.

This pathway is 2-Oxocarboxylic acid metabolism - Haloarcula salina MBLA0135.
KEGG pathway hsaa01210
Class: Pathway map

2-Oxocarboxylic acids, also called 2-oxo acids and alpha-keto acids, are the most elementary set of metabolites that includes pyruvate (2-oxopropanoate), 2-oxobutanoate, oxaloacetate (2-oxosuccinate) and 2-oxoglutarate. This diagram illustrates the architecture of chain extension and modification reaction modules for 2-oxocarboxylic acids. The chain extension module RM001 is a tricarboxylic pathway where acetyl-CoA derived carbon is used to extend the chain length by one. The chain modification modules RM002 (including RM032) and RM033, together with a reductive amination step (RC00006 or RC00036), generate basic and branched-chain amino acids, respectively. The modification module RM030 is used in the biosynthesis of glucosinolates, a class of plant secondary metabolites, for conversion to oxime followed by addition of thio-glucose moiety. Furthermore, the chain extension from 2-oxoadipate to 2-oxosuberate is followed by coenzyme B biosynthesis in methonogenic archaea.
